De Novo Triacylglycerol Biosynthesis TG(21:0/20:0/15:0) (SMP0158399)

Organism: Bos taurus
Category: Metabolite Pathway / Metabolic
Propagated by homology from SMP0026453

Reactions among these elements
1. Dihydroxyacetone phosphate + NADH => Glycerol 3-phosphate + NAD; catalyst: Glycerol-3-phosphate dehydrogenase [NAD(+)], cytoplasmic (GPD1)
2. Heneicosanoyl-CoA + Glycerol 3-phosphate => Coenzyme A + LysoPA(21:0/0:0); catalyst: Glycerol-3-phosphate acyltransferase (GNPAT)
3. LysoPA(21:0/0:0) + Eicosanoyl-CoA => Coenzyme A + PA(21:0/20:0); catalyst: 1-Acyl-sn-glycerol-3-phosphate acyltransferase
4. PA(21:0/20:0) + Water => DG(21:0/20:0/0:0) + Phosphate; catalyst: Phosphatidate phosphatase
5. DG(21:0/20:0/0:0) + Pentadecanoyl-CoA => TG(21:0/20:0/15:0) + Coenzyme A; catalyst: Diacylglycerol O-acyltransferase

Proteins
Glycerol-3-phosphate dehydrogenase [NAD(+)], cytoplasmic (GPD1, Q5EA88)

Metabolites
Coenzyme A; DG(21:0/20:0/0:0); Dihydroxyacetone phosphate; Eicosanoyl-CoA; Glycerol 3-phosphate; Heneicosanoyl-CoA; Hydrogen Ion; LysoPA(21:0/0:0); NAD; NADH; PA(21:0/20:0); Pentadecanoyl-CoA; Phosphate; TG(21:0/20:0/15:0); Water

Summary
A triglyceride (TG, triacylglycerol, TAG, or triacylglyceride) is an ester derived from glycerol and three fatty acids. Triglycerides are the main constituents of body fat in humans and other animals, as well as vegetable fat. They are also present in the blood to enable the bidirectional transference of adipose fat and blood glucose from the liver, and are a major component of human skin oils. (Wikipedia) De novo biosynthesis of triglycerides is also known as the phosphatidic acid pathway, and it is mainly associated with the liver and adipose tissue. All membrane-localized enzymes are coloured dark green in the image. First, dihydroxyacetone phosphate (or glycerone phosphate) from glycolysis is used by the cytosolic enzyme glycerol-3-phosphate dehydrogenase [NAD(+)] to synthesize sn-glycerol 3-phosphate. Second, the mitochondrial outer membrane enzyme glycerol-3-phosphate acyltransferase esterifies an acyl-group to the sn-1 position of sn-glycerol 3-phosphate to form 1-acyl-sn-glycerol 3-phosphate (lysophosphatidic acid or LPA). The next three steps are localized to the endoplasmic reticulum membrane. The enzyme 1-acyl-sn-glycerol-3-phosphate acyltransferase converts LPA into phosphatidic acid (1,2-diacyl-sn-glycerol 3-phosphate) by esterifying an acyl-group to the sn-2 position of the glycerol backbone. Next, magnesium-dependent phosphatidate phosphatase catalyzes the conversion of phosphatidic acid into diacylglycerol. Last, the enzyme diacylglycerol O-acyltransferase synthesizes triacylglycerol from diacylglycerol and a fatty acyl-CoA.

References
PMID 16305752, PMID 16276094, PMID 11860120, PMID 19393038, PMID 11827942, PMID 12077321